factor 420 biosynthesis II (mycobacteria) in an organism or community that the file does not name
Subsystem of GCA_010669225.1 (dienerlab/2026_strain_course), a genome-scale metabolic model of an organism or community that the file does not name. It holds 3 reactions and 3 genes.

1. 4-hydroxyphenylpyruvate:5-amino-6-(D-ribitylamino)uracil 4-hydroxybenzyltransferase (rxn16233_c0), EC 2.5.1.147
   H2O + 4--1-D-Ribitylamino-5-aminouracil + 2 S-Adenosyl-L-methionine + p-hydroxyphenylpyruvate => 2 H+ + NH3 + 2 L-Methionine + Oxalate + 2 5'-Deoxyadenosine + 7,8-didemethyl-8-hydroxy-5-deazariboflavin  (cytosol)
   Genes: CP048627_1_1191 or CP048627_1_1192 or CP048627_1_1193

2. rxn42355_c0, EC 2.5.1.147
   4--1-D-Ribitylamino-5-aminouracil + S-Adenosyl-L-methionine + L-Tyrosine => 2 H+ + L-Methionine + 5'-Deoxyadenosine + Iminoglycine + 1-({5-amino-5-[(4-hydroxyphenyl)methyl]-2,6-dioxo-1,2,5,6-tetrahydropyrimidin-4-yl}amino)-1-deoxy-D-ribitol  (cytosol)
   Genes: CP048627_1_1191 or CP048627_1_1192 or CP048627_1_1193

3. rxn43368_c0, EC 2.5.1.147
   S-Adenosyl-L-methionine + 1-({5-amino-5-[(4-hydroxyphenyl)methyl]-2,6-dioxo-1,2,5,6-tetrahydropyrimidin-4-yl}amino)-1-deoxy-D-ribitol => NH3 + L-Methionine + 5'-Deoxyadenosine + 7,8-didemethyl-8-hydroxy-5-deazariboflavin  (cytosol)
   Genes: CP048627_1_1191 or CP048627_1_1192 or CP048627_1_1193

Genes: CP048627_1_1191, CP048627_1_1192, CP048627_1_1193